Gut microbiome atlas model msp_1476: Butanoate metabolism
Organism: Haemophilus pittmaniae (metagenomic species pangenome msp_1476)
5 reactions.
The model file names no subsystems; reactions are grouped by the subsystem or pathway that their identifiers have in BiGG, VMH, KEGG or MetaCyc, so a group may be only a fragment of its pathway.

- NAD + CoA + Butanal → NADH + H+ + Butyryl-CoA in the cytosol. butyraldehyde:NAD+ oxidoreductase (CoA-acetylating) (EC 1.2.1.10, 1.2.1.57), no gene assigned.
- H2O + Acetoacetyl-CoA → CoA + H+ + Acetoacetate in the cytosol. Acetoacetyl-CoA hydrolase (EC 3.1.2.11), no gene assigned.
- NADH + H+ + ACTN → NAD + (S,S)-2,3-Butanediol in the cytosol. (S,S)-Butane-2,3-diol:NAD+ oxidoreductase (EC 1.1.1.76), no gene assigned.
- H2O + Glutaconyl-1-CoA ⇌ 2-Hydroxyglutaryl-CoA in the cytosol. rxn02768 (EC 4.2.1.-), no gene assigned.
- Acetyl-CoA + 2-Hydroxyglutarate ⇌ Acetate + 2-Hydroxyglutaryl-CoA in the cytosol. (E)-Glutaconate CoA-transferase (EC 2.8.3.12), no gene assigned.